Nucleotide metabolism - Tenacibaculum singaporense
KEGG pathway tsig01232
Organism: Tenacibaculum singaporense (Prokaryotes > Bacteria > Bacteroidota > Tenacibaculum)
Projected from a reference pathway through KEGG orthologs, so not all of it need apply to this organism.
Class: Pathway map

[Deoxyribonucleotide biosynthesis, ADP/GDP/CDP/UDP => dATP/dGTP/dCTP/dUTP (module M00053, complete in this genome)]
(1) ADP => dADP. dADP + Thioredoxin disulfide + H2O <=> Thioredoxin + ADP (R02017, EC 1.17.4.1). Catalysed by ribonucleoside-diphosphate reductase alpha chain: D6T69_02875, D6T69_14250; ribonucleoside-diphosphate reductase beta chain: D6T69_02870.
(2) dADP <=> dATP. ATP + dADP <=> ADP + dATP (R01137, EC 2.7.4.6). Catalysed by nucleoside-diphosphate kinase: D6T69_13365.
(3) New starting compound: GDP => dGDP. dGDP + Thioredoxin disulfide + H2O <=> GDP + Thioredoxin (R02019, EC 1.17.4.1). Catalysed by ribonucleoside-diphosphate reductase alpha chain: D6T69_02875, D6T69_14250; ribonucleoside-diphosphate reductase beta chain: D6T69_02870.
(4) dGDP <=> dGTP. ATP + dGDP <=> ADP + dGTP (R01857, EC 2.7.4.6). Catalysed by nucleoside-diphosphate kinase: D6T69_13365.
(5) New starting compound: CDP => dCDP. dCDP + Thioredoxin disulfide + H2O <=> Thioredoxin + CDP (R02024, EC 1.17.4.1). Catalysed by ribonucleoside-diphosphate reductase alpha chain: D6T69_02875, D6T69_14250; ribonucleoside-diphosphate reductase beta chain: D6T69_02870.
(6) dCDP <=> dCTP. ATP + dCDP <=> ADP + dCTP (R02326, EC 2.7.4.6). Catalysed by nucleoside-diphosphate kinase: D6T69_13365.
(7) New starting compound: UDP <=> dUDP. dUDP + Thioredoxin disulfide + H2O <=> Thioredoxin + UDP (R02018, EC 1.17.4.1). Catalysed by ribonucleoside-diphosphate reductase alpha chain: D6T69_02875, D6T69_14250; ribonucleoside-diphosphate reductase beta chain: D6T69_02870.
(8) dUDP <=> dUTP. ATP + dUDP <=> ADP + dUTP (R02331, EC 2.7.4.6). Catalysed by nucleoside-diphosphate kinase: D6T69_13365.

[Guanine ribonucleotide biosynthesis, IMP => GDP,GTP (module M00050, complete in this genome)]
(1) IMP => Xanthosine 5'-phosphate. IMP + NAD+ + H2O <=> Xanthosine 5'-phosphate + NADH + H+ (R01130, EC 1.1.1.205). Catalysed by IMP dehydrogenase: guaB (D6T69_08275).
(2) Xanthosine 5'-phosphate => GMP. ATP + Xanthosine 5'-phosphate + Ammonia <=> AMP + Diphosphate + GMP (R01230, EC 6.3.5.2). Catalysed by GMP synthase (glutamine-hydrolysing): D6T69_05760. Alternatively: ATP + Xanthosine 5'-phosphate + L-Glutamine + H2O <=> AMP + Diphosphate + GMP + L-Glutamate (R01231, EC 6.3.5.2). Catalysed by GMP synthase (glutamine-hydrolysing): D6T69_05760.
(3) GMP <=> GDP. ATP + GMP <=> ADP + GDP (R00332, EC 2.7.4.8). Catalysed by guanylate kinase: D6T69_00940.
(4) GDP <=> GTP. ATP + GDP <=> ADP + GTP (R00330, EC 2.7.4.6). Catalysed by nucleoside-diphosphate kinase: D6T69_13365.

[Pyrimidine ribonucleotide biosynthesis, UMP => UDP/UTP,CDP/CTP (module M00052, complete in this genome)]
(1) UMP <=> UDP. ATP + UMP <=> ADP + UDP (R00158, EC 2.7.4.22). Catalysed by uridylate kinase: D6T69_00410.
(2) UDP <=> UTP. ATP + UDP <=> ADP + UTP (R00156, EC 2.7.4.6). Catalysed by nucleoside-diphosphate kinase: D6T69_13365.
(3) UTP => CTP. ATP + UTP + Ammonia <=> ADP + Orthophosphate + CTP (R00571, EC 6.3.4.2). Catalysed by CTP synthase: D6T69_08995. Alternatively: ATP + UTP + L-Glutamine + H2O <=> ADP + Orthophosphate + CTP + L-Glutamate (R00573, EC 6.3.4.2). Catalysed by CTP synthase: D6T69_08995.
(4) CTP <=> CDP. ATP + CDP <=> ADP + CTP (R00570, EC 2.7.4.6). Catalysed by nucleoside-diphosphate kinase: D6T69_13365.

[Adenine ribonucleotide biosynthesis, IMP => ADP,ATP (module M00049, complete in this genome)]
(1) IMP => N6-(1,2-Dicarboxyethyl)-AMP. GTP + IMP + L-Aspartate <=> GDP + Orthophosphate + N6-(1,2-Dicarboxyethyl)-AMP (R01135, EC 6.3.4.4). Catalysed by adenylosuccinate synthase: D6T69_10400.
(2) N6-(1,2-Dicarboxyethyl)-AMP => AMP. N6-(1,2-Dicarboxyethyl)-AMP <=> Fumarate + AMP (R01083, EC 4.3.2.2). Catalysed by adenylosuccinate lyase: D6T69_10820.
(3) AMP <=> ADP. ATP + AMP <=> 2 ADP (R00127, EC 2.7.4.3). Catalysed by adenylate kinase: D6T69_05455, D6T69_13290.
(4) ADP <=> ATP. ATP + NDP <=> ADP + Nucleoside triphosphate (R00331, EC 2.7.4.6). Catalysed by nucleoside-diphosphate kinase: D6T69_13365.

[Guanine ribonucleotide degradation, GMP => Urate (module M00959, complete in this genome)]
(1) GMP => Guanosine. GMP + H2O <=> Guanosine + Orthophosphate (R01227, EC 3.1.3.5). Catalysed by 5'/3'-nucleotidase: surE (D6T69_05395).
(2) Guanosine <=> Guanine. Guanosine + Orthophosphate <=> Guanine + alpha-D-Ribose 1-phosphate (R02147, EC 2.4.2.1). Catalysed by purine-nucleoside phosphorylase: D6T69_03680; purine-nucleoside phosphorylase: deoD (D6T69_06485).
(3) Guanine => Xanthine. Guanine + H2O <=> Xanthine + Ammonia (R01676, EC 3.5.4.3). Catalysed by guanine deaminase: D6T69_08955.
(4) Xanthine => Urate. Xanthine + NAD+ + H2O <=> Urate + NADH + H+ (R02103, EC 1.17.1.4). Catalysed by xanthine dehydrogenase small subunit: D6T69_07135; xanthine dehydrogenase large subunit: D6T69_07130.

[Pyrimidine deoxyribonucleotide biosynthesis, UDP => dTTP (module M00938, partly present)]
(1) UDP <=> dUDP. Reaction R02018 (D6T69_02875, D6T69_14250, D6T69_02870), as in step 7 of module M00053.
(2) dUDP <=> dUTP. Reaction R02331 (D6T69_13365), as in step 8 of module M00053.
(3) dUTP => dUMP. dUTP + H2O <=> dUMP + Diphosphate (R02100, EC 3.6.1.23). Catalysed by dUTP diphosphatase: D6T69_02670.
(4) dUMP => dTMP. dUMP + 5,10-Methylenetetrahydrofolate <=> Dihydrofolate + dTMP (R02101, EC 2.1.1.45). Catalysed by thymidylate synthase: D6T69_04535.
(5) dTMP => dTDP. Reaction R02094. No gene is listed for this step.
(6) dTDP <=> dTTP. ATP + dTDP <=> ADP + dTTP (R02093, EC 2.7.4.6). Catalysed by nucleoside-diphosphate kinase: D6T69_13365.

[Adenine ribonucleotide degradation, AMP => Urate (module M00958, partly present)]
(1) AMP => IMP. Reaction R00181. No gene is listed for this step.
(2) IMP => Inosine. IMP + H2O <=> Inosine + Orthophosphate (R01126, EC 3.1.3.5). Catalysed by 5'/3'-nucleotidase: surE.
(3) From the substrate of step 1: AMP => Adenosine. AMP + H2O <=> Adenosine + Orthophosphate (R00183, EC 3.1.3.5). Catalysed by 5'/3'-nucleotidase: surE.
(4) Adenosine => Inosine. Reaction R01560. No gene is listed for this step.
(5) Inosine <=> Hypoxanthine. Inosine + Orthophosphate <=> Hypoxanthine + alpha-D-Ribose 1-phosphate (R01863, EC 2.4.2.1). Catalysed by purine-nucleoside phosphorylase: D6T69_03680; purine-nucleoside phosphorylase: deoD.
(6) Hypoxanthine => Xanthine. Hypoxanthine + NAD+ + H2O <=> Xanthine + NADH + H+ (R01768, EC 1.17.1.4). Catalysed by xanthine dehydrogenase small subunit: D6T69_07135; xanthine dehydrogenase large subunit: D6T69_07130.
(7) Xanthine => Urate. Reaction R02103 (D6T69_07135, D6T69_07130), as in step 4 of module M00959.

[Further reactions]
- Adenine => Hypoxanthine. Adenine + H2O <=> Hypoxanthine + Ammonia (R01244, EC 3.5.4.2). Catalysed by adenine deaminase: ade (D6T69_15385).
- dGTP => Deoxyguanosine. dGTP + H2O <=> Deoxyguanosine + Triphosphate (R01856, EC 3.1.5.1). Catalysed by dGTPase: D6T69_02880.
- dGMP => Deoxyguanosine. dGMP + H2O <=> Deoxyguanosine + Orthophosphate (R01968, EC 3.1.3.5). Catalysed by 5'/3'-nucleotidase: surE.
- Deoxyguanosine <=> Guanine. Deoxyguanosine + Orthophosphate <=> Guanine + 2-Deoxy-D-ribose 1-phosphate (R01969, EC 2.4.2.1). Catalysed by purine-nucleoside phosphorylase: D6T69_03680; purine-nucleoside phosphorylase: deoD.
- dGMP <=> dGDP. ATP + dGMP <=> ADP + dGDP (R02090, EC 2.7.4.8). Catalysed by guanylate kinase: D6T69_00940.
- Uracil => UMP. UMP + Diphosphate <=> Uracil + 5-Phospho-alpha-D-ribose 1-diphosphate (R00966, EC 2.4.2.9). Catalysed by uracil phosphoribosyltransferase: D6T69_01935; pyrimidine operon attenuation protein / uracil phosphoribosyltransferase: pyrR (D6T69_07625), D6T69_09625.
- UMP => Uridine. UMP + H2O <=> Uridine + Orthophosphate (R00963, EC 3.1.3.5). Catalysed by 5'/3'-nucleotidase: surE.
- Uridine => UMP. ATP + Uridine <=> ADP + UMP (R00964, EC 2.7.1.48). Catalysed by uridine kinase: D6T69_05845.
- Uridine => UMP. GTP + Uridine <=> GDP + UMP (R00968, EC 2.7.1.48). Catalysed by uridine kinase: D6T69_05845.
- Uridine <=> Uracil. Uridine + Orthophosphate <=> Uracil + alpha-D-Ribose 1-phosphate (R01876, EC 2.4.2.3). Catalysed by uridine phosphorylase: D6T69_07915.
- CMP => Cytidine. CMP + H2O <=> Cytidine + Orthophosphate (R00511, EC 3.1.3.5). Catalysed by 5'/3'-nucleotidase: surE.
- Cytidine => CMP. ATP + Cytidine <=> ADP + CMP (R00513, EC 2.7.1.48). Catalysed by uridine kinase: D6T69_05845.
- CMP <=> CDP. ATP + CMP <=> ADP + CDP (R00512, EC 2.7.4.25). Catalysed by CMP/dCMP kinase: D6T69_07705.
- Cytidine => CMP. GTP + Cytidine <=> GDP + CMP (R00517, EC 2.7.1.48). Catalysed by uridine kinase: D6T69_05845.
- Cytidine => Uridine. Cytidine + H2O <=> Uridine + Ammonia (R01878, EC 3.5.4.5). Catalysed by cytidine deaminase: cdd (D6T69_05770).
- dCMP => dUMP. dCMP + H2O <=> dUMP + Ammonia (R01663, EC 3.5.4.12). Catalysed by dCMP deaminase: D6T69_00910.
- dUMP => Deoxyuridine. dUMP + H2O <=> Deoxyuridine + Orthophosphate (R02102, EC 3.1.3.5). Catalysed by 5'/3'-nucleotidase: surE.
- Deoxyuridine => dUMP. ATP + Deoxyuridine <=> ADP + dUMP (R02099, EC 2.7.1.21). Catalysed by thymidine kinase: D6T69_01350.
- dCMP => Deoxycytidine. dCMP + H2O <=> Deoxycytidine + Orthophosphate (R01664, EC 3.1.3.5). Catalysed by 5'/3'-nucleotidase: surE.
- Deoxycytidine => dCMP. ATP + Deoxycytidine <=> ADP + dCMP (R01666, EC 2.7.1.74). Catalysed by deoxyadenosine/deoxycytidine kinase: D6T69_15670.
- dCMP <=> dCDP. ATP + dCMP <=> ADP + dCDP (R01665, EC 2.7.4.25). Catalysed by CMP/dCMP kinase: D6T69_07705.
- Deoxycytidine => Deoxyuridine. Deoxycytidine + H2O <=> Deoxyuridine + Ammonia (R02485, EC 3.5.4.5). Catalysed by cytidine deaminase: cdd.
- dTMP => Thymidine. dTMP + H2O <=> Thymidine + Orthophosphate (R01569, EC 3.1.3.5). Catalysed by 5'/3'-nucleotidase: surE.
- Thymidine => dTMP. ATP + Thymidine <=> ADP + dTMP (R01567, EC 2.7.1.21). Catalysed by thymidine kinase: D6T69_01350.
- dTTP => dTMP. dTTP + H2O <=> dTMP + Diphosphate (R11323, EC 3.6.1.-). Catalysed by nucleoside triphosphate pyrophosphatase: maf (D6T69_09650).
- Adenosine <=> Adenine. Adenosine + Orthophosphate <=> Adenine + alpha-D-Ribose 1-phosphate (R01561, EC 2.4.2.1). Catalysed by purine-nucleoside phosphorylase: D6T69_03680; purine-nucleoside phosphorylase: deoD.
- Xanthosine 5'-phosphate => Xanthosine. Xanthosine 5'-phosphate + H2O <=> Xanthosine + Orthophosphate (R02719, EC 3.1.3.5). Catalysed by 5'/3'-nucleotidase: surE.
- Xanthosine <=> Xanthine. Xanthosine + Orthophosphate <=> Xanthine + alpha-D-Ribose 1-phosphate (R02297, EC 2.4.2.1). Catalysed by purine-nucleoside phosphorylase: D6T69_03680; purine-nucleoside phosphorylase: deoD.
- UTP => UMP. UTP + H2O <=> UMP + Diphosphate (R00662, EC 3.6.1.-). Catalysed by nucleoside triphosphate pyrophosphatase: maf.
- CTP => CMP. CTP + H2O <=> CMP + Diphosphate (R00515, EC 3.6.1.-). Catalysed by nucleoside triphosphate pyrophosphatase: maf.
- XTP => Xanthosine 5'-phosphate. XTP + H2O <=> Xanthosine 5'-phosphate + Diphosphate (R02720, EC 3.6.1.66). Catalysed by XTP/dITP diphosphohydrolase: D6T69_07240.
- dIDP <=> dITP. ATP + dIDP <=> ADP + dITP (R03530, EC 2.7.4.6). Catalysed by nucleoside-diphosphate kinase: D6T69_13365.
- dITP => 2'-Deoxyinosine 5'-phosphate. dITP + H2O <=> 2'-Deoxyinosine 5'-phosphate + Diphosphate (R03531, EC 3.6.1.66). Catalysed by XTP/dITP diphosphohydrolase: D6T69_07240.
- 2'-Deoxyinosine 5'-phosphate => Deoxyinosine. 2'-Deoxyinosine 5'-phosphate + H2O <=> Deoxyinosine + Orthophosphate (R12958, EC 3.1.3.5). Catalysed by 5'/3'-nucleotidase: surE.
- Deoxyinosine <=> Hypoxanthine. Deoxyinosine + Orthophosphate <=> Hypoxanthine + 2-Deoxy-D-ribose 1-phosphate (R02748, EC 2.4.2.1). Catalysed by purine-nucleoside phosphorylase: D6T69_03680; purine-nucleoside phosphorylase: deoD.
- IDP <=> ITP. ATP + IDP <=> ADP + ITP (R00722, EC 2.7.4.6). Catalysed by nucleoside-diphosphate kinase: D6T69_13365.
- dAMP <=> dADP. ATP + dAMP <=> ADP + dADP (R01547, EC 2.7.4.3). Catalysed by adenylate kinase: D6T69_05455, D6T69_13290.
- dAMP => Deoxyadenosine. dAMP + H2O <=> Deoxyadenosine + Orthophosphate (R02088, EC 3.1.3.5). Catalysed by 5'/3'-nucleotidase: surE.
- Deoxyadenosine => dAMP. ATP + Deoxyadenosine <=> ADP + dAMP (R02089, EC 2.7.1.76). Catalysed by deoxyadenosine/deoxycytidine kinase: D6T69_15670.
- Deoxyadenosine <=> Adenine. Deoxyadenosine + Orthophosphate <=> Adenine + 2-Deoxy-D-ribose 1-phosphate (R02557, EC 2.4.2.1). Catalysed by purine-nucleoside phosphorylase: D6T69_03680; purine-nucleoside phosphorylase: deoD.

[Modules complete in this genome]
- Adenine ribonucleotide biosynthesis, IMP => ADP,ATP (M00049)
- Guanine ribonucleotide biosynthesis, IMP => GDP,GTP (M00050)
- Pyrimidine ribonucleotide biosynthesis, UMP => UDP/UTP,CDP/CTP (M00052)
- Deoxyribonucleotide biosynthesis, ADP/GDP/CDP/UDP => dATP/dGTP/dCTP/dUTP (M00053)
- Guanine ribonucleotide degradation, GMP => Urate (M00959)
